One subsystem of EMBL GEMs Rothia dentocariosa ATCC 17931, a genome-scale metabolic model of Rothia dentocariosa ATCC 17931: 13 reactions and 18 genes.
The model file names no subsystems; reactions are grouped by the subsystem or pathway that their identifiers have in BiGG, VMH, KEGG or MetaCyc, so a group may be only a fragment of its pathway.

- ATP [cytosol] + H2O [cytosol] + Calcium [extracellular space] → ADP [cytosol] + Calcium [cytosol] + H+ [cytosol] + Phosphate [cytosol]. Calcium transport via ABC system (EC 3.6.3.8), encoded by WP_041321944.1.
- 2 H+ [cytosol] + 0.5 O2 [cytosol] + Ubiquinol-8 [cytosol] → H2O [cytosol] + Ubiquinone-8 [cytosol] + 2 H+ [extracellular space]. Cytochrome oxidase bd (ubiquinol-8: 2 protons), encoded by cydB and WP_013398912.1 and HMPREF0733_RS08335.
- L-Lactate + Ubiquinone-8 → Pyruvate + Ubiquinol-8 in the cytosol. L-Lactate dehydrogenase (ubiquinone) (EC 1.1.2.3), encoded by HMPREF0733_RS06120 or (HMPREF0733_RS02385 and HMPREF0733_RS02375 and HMPREF0733_RS02380).
- H+ + NADH + Ubiquinone-8 → NAD+ + Ubiquinol-8 in the cytosol. NADH dehydrogenase (ubiquinone-8 ), encoded by HMPREF0733_RS06505.
- H+ + NADPH + Ubiquinone-8 → NADP+ + Ubiquinol-8 in the cytosol. NADPH Quinone Reductase (Ubiquinone-8), encoded by HMPREF0733_RS03890 or HMPREF0733_RS03915.
- 2-Demethylmenaquinone 8 + H+ + NADPH → 2-Demethylmenaquinol 8 + NADP+ in the cytosol. NADPH Quinone Reductase (2-Demethylmenaquinone-8), encoded by HMPREF0733_RS03890.
- 2 H+ [cytosol] + Nitrate [cytosol] + Ubiquinol-8 [cytosol] → H2O [cytosol] + Nitrite [cytosol] + Ubiquinone-8 [cytosol] + 2 H+ [extracellular space]. Nitrate reductase (Ubiquinol-8), encoded by narH and narI and HMPREF0733_RS01525 and narJ.
- 5 H+ + 3 NADH + Nitrite → 2 H2O + 3 NAD+ + Ammonium in the cytosol. Nitrite Reductase (NADH) (EC 1.7.1.4), no gene assigned.
- H+ + NADPH + Ubiquinone → NADP+ + Ubiquinol in the cytosol. QRr, encoded by HMPREF0733_RS03040.
- H+ + NADPH + Oxidized thioredoxin → NADP+ + Reduced thioredoxin in the cytosol. Thioredoxin reductase (NADPH) (EC 1.8.1.9), encoded by HMPREF0733_RS01865 or trxB.
- L-Lactate + Menaquinone 8 → Menaquinol 8 + Pyruvate in the cytosol. L-Lactate dehydrogenase (menaquinone) (EC 1.1.2.3), encoded by HMPREF0733_RS06120 or (HMPREF0733_RS02385 and HMPREF0733_RS02375 and HMPREF0733_RS02380).
- 2 H+ [cytosol] + Menaquinol 8 [cytosol] + Nitrate [cytosol] → H2O [cytosol] + Menaquinone 8 [cytosol] + Nitrite [cytosol] + 2 H+ [extracellular space]. Nitrate reductase (Menaquinol-8), encoded by narH and narI and HMPREF0733_RS01525 and narJ.
- H+ + Menaquinone 8 + NADPH → Menaquinol 8 + NADP+ in the cytosol. NADPH Quinone Reductase (Menaquinone-8), encoded by HMPREF0733_RS03890.

Genes: WP_041321944.1, cydB, WP_013398912.1, HMPREF0733_RS08335, HMPREF0733_RS06120, HMPREF0733_RS02385, HMPREF0733_RS02375, HMPREF0733_RS02380, HMPREF0733_RS06505, HMPREF0733_RS03890, HMPREF0733_RS03915, narH, narI, HMPREF0733_RS01525, narJ, HMPREF0733_RS03040, HMPREF0733_RS01865, trxB

Subsystem: Oxidative Phosphorylation